Roseibacterium-elongatum (paromita98/RECONSTRUCTION-OF-GENOME-SCALE-METABOLIC-MODEL): chlorogenic acid biosynthesis II
Organism: Roseicyclus elongatus
6 reactions and 3 genes.

1. 4-Coumarate:CoA ligase (AMP-forming), EC 6.2.1.12
   ATP + CoA + 4-Coumarate => PPi + H+ + AMP + 4-Coumaroyl-CoA  (cytosol)

2. Caffeate:CoA ligase (AMP-forming), EC 6.2.1.12
   ATP + CoA + Caffeate => PPi + H+ + AMP + Caffeoyl-CoA  (cytosol)

3. Ferulate:CoA ligase (AMP-forming), EC 6.2.1.34
   ATP + CoA + Ferulate => PPi + H+ + AMP + Feruloyl-CoA  (cytosol)
   Genes: NZ_CP004372_1_176562_175000 or NZ_CP004372_1_564909_566279 or NZ_CP004372_1_686528_685026

4. Sinapate:CoA ligase (AMP-forming), EC 6.2.1.12
   ATP + CoA + Sinapate => PPi + H+ + AMP + Sinapoyl-CoA  (cytosol)

5. trans-Cinnamate:CoA ligase (AMP-forming), EC 6.2.1.12
   ATP + CoA + (E)-Cinnamate => PPi + H+ + AMP + Cinnamoyl-CoA  (cytosol)

6. 4-coumarate:CoA ligase (AMP-forming), EC 6.2.1.12
   ATP + CoA + 5-Hydroxyferulate => PPi + AMP + 5-Hydroxyferuloyl-CoA  (cytosol)

Genes: NZ_CP004372_1_176562_175000, NZ_CP004372_1_564909_566279, NZ_CP004372_1_686528_685026